Cardiolipin Biosynthesis CL(15:0/18:0/20:0/a-21:0) (PW305475)

Organism: Mus musculus
Category: Metabolic
Propagated by homology from PW223500

Description:
Cardiolipin (CL) is an important component of the inner mitochondrial membrane where it constitutes about 20% of the total lipid composition. It is essential for the optimal function of numerous enzymes that are involved in mitochondrial energy metabolism (Wikipedia). Cardiolipin biosynthesis occurs mainly in the mitochondria, but there also exists an alternative synthesis route for CDP-diacylglycerol that takes place in the endoplasmic reticulum. This second route may supplement this pathway. All membrane-localized enzymes are coloured dark green in the image. First, dihydroxyacetone phosphate (or glycerone phosphate) from glycolysis is used by the cytosolic enzyme glycerol-3-phosphate dehydrogenase [NAD(+)] to synthesize sn-glycerol 3-phosphate. Second, the mitochondrial outer membrane enzyme glycerol-3-phosphate acyltransferase esterifies an acyl-group to the sn-1 position of sn-glycerol 3-phosphate to form 1-acyl-sn-glycerol 3-phosphate (lysophosphatidic acid or LPA). Third, the enzyme 1-acyl-sn-glycerol-3-phosphate acyltransferase converts LPA into phosphatidic acid (PA or 1,2-diacyl-sn-glycerol 3-phosphate) by esterifying an acyl-group to the sn-2 position of the glycerol backbone. PA is then transferred to the inner mitochondrial membrane to continue cardiolipin synthesis. Fourth, magnesium-dependent phosphatidate cytidylyltransferase catalyzes the conversion of PA into CDP-diacylglycerol. Fifth, CDP-diacylglycerol--glycerol-3-phosphate 3-phosphatidyltransferase synthesizes phosphatidylglycerophosphate (PGP). Sixth, phosphatidylglycerophosphatase and protein-tyrosine phosphatase dephosphorylates PGP to form phosphatidylglycerol (PG). Last, cardiolipin synthase catalyzes the synthesis of cardiolipin by transferring a phosphatidyl group from a second CDP-diacylglycerol to PG. It requires a divalent metal cation cofactor.

Reactions among these elements:
1. Dihydroxyacetone phosphate + NADH => Glycerol 3-phosphate + NAD; catalyst: Glycerol-3-phosphate dehydrogenase [NAD(+)], cytoplasmic (Gpd1)
2. CDP-DG(15:0/15:0) + Glycerol 3-phosphate => PGP(15:0/15:0) + Cytidine monophosphate; catalyst: CDP-diacylglycerol--glycerol-3-phosphate 3-phosphatidyltransferase, mitochondrial

Proteins:
Glycerol-3-phosphate dehydrogenase [NAD(+)], cytoplasmic (Gpd1, P13707); Glycerol-3-phosphate dehydrogenase [NAD(+)], cytoplasmic (Gpd1, Q5DTS5); 1-Acyl-sn-glycerol-3-phosphate acyltransferase epsilon (Agpat5, Q9D1E8); 1-acyl-sn-glycerol-3-phosphate acyltransferase epsilon (Agpat5, Q8CGN6); Phosphatidate cytidylyltransferase 2 (Cds2, Q99L43); Phosphatidate cytidylyltransferase 2 (Cds2, Q6NSU1); CDP-diacylglycerol--glycerol-3-phosphate 3-phosphatidyltransferase, mitochondrial (Pgs1, Q8BHF7); CDP-diacylglycerol--glycerol-3-phosphate 3-phosphatidyltransferase, mitochondrial (Pgs1, Q8R4R7); Phosphatidylglycerophosphatase and protein-tyrosine phosphatase 1 (Ptpmt1, Q66GT5); Phosphatidylglycerophosphatase and protein-tyrosine phosphatase 1 (Ptpmt1, Q9D622); Glycerol-3-phosphate acyltransferase; Cardiolipin synthase

Genes in the diagram:
Gpam, Crls1

Metabolites:
CDP-DG(15:0/15:0); Coenzyme A; Cytidine monophosphate; Cytidine triphosphate; Dihydroxyacetone phosphate; Glycerol 3-phosphate; Hydrogen Ion; LysoPA(15:0/0:0); NAD; NADH; Oleoyl-CoA; PA(15:0/15:0); PG(16:0/16:0); PGP(15:0/15:0); Phosphate; Pyrophosphate; Tetradecanoyl-CoA ; Water